sorbitol biosynthesis II in an organism or community that the file does not name
Subsystem of R_gnavus (DriesClose/Validation-PaRMMoSaHN), a genome-scale metabolic model of an organism or community that the file does not name. It holds 6 reactions and 5 genes.

- H2O + Gluconolactone => H+ + GLCN in the cytosol. D-Glucono-1,5-lactone lactonohydrolase (EC 3.1.1.17), no gene assigned.
- ATP + GLCN => H+ + ADP + 6-Phospho-D-gluconate in the cytosol. ATP:D-Gluconate 6-phosphotransferase (EC 2.7.1.12), encoded by BPNJPA_03025 or BPNJPA_03965 or BPNJPA_12315 or BPNJPA_12440 or BPNJPA_13040.
- H2O + L-Arabinono-1,5-lactone => H+ + L-Arabinonate in the cytosol. L-Arabinono-1,5-lactone lactonohydrolase (EC 3.1.1.17), no gene assigned.
- H2O + L-Gulonolactone <=> H+ + Gulonate in the cytosol. L-Gulono-1,4-lactone lactonohydrolase (EC 3.1.1.17), no gene assigned.
- H2O + 2-Oxepanone => H+ + 6-Hydroxyhexanoate in the cytosol. epsilon-Caprolactone lactonohydrolase (EC 3.1.1.17), no gene assigned.
- H2O + Dehydroascorbate => 2,3-Dioxo-L-gulonate in the cytosol. L-Dehydroascorbate lactonohydrolase (EC 3.1.1.17), no gene assigned.

Genes: BPNJPA_03025, BPNJPA_03965, BPNJPA_12315, BPNJPA_12440, BPNJPA_13040